Lactobacillus plantarum strain Nizo2757 (Tjmoutinho/Lactobacillus): Methane metabolism
Organism: Lactiplantibacillus plantarum
3 reactions and 5 genes.
The model file names no subsystems; reactions are grouped by the subsystem or pathway that their identifiers have in BiGG, VMH, KEGG or MetaCyc, so a group may be only a fragment of its pathway.

- ATP + D-fructose-6-phosphate ⇌ ADP + H+ + D-fructose-1,6-bisphosphate in the cytosol. ATP:D-fructose-6-phosphate 1-phosphotransferase (EC 2.7.1.11), encoded by 1590_._211_._peg_._228 or (1590_._211_._peg_._1506 or 1590_._211_._peg_._620).
- H2O + D-fructose-1,6-bisphosphate → Phosphate + D-fructose-6-phosphate in the cytosol. D-Fructose-1,6-bisphosphate 1-phosphohydrolase (EC 3.1.3.11), encoded by 1590_._211_._peg_._843.
- D-fructose-1,6-bisphosphate ⇌ Glycerone-phosphate + Glyceraldehyde3-phosphate in the cytosol. D-fructose-1,6-bisphosphate D-glyceraldehyde-3-phosphate-lyase (glycerone-phosphate-forming) (EC 4.1.2.13), encoded by 1590_._211_._peg_._528.

Genes: 1590_._211_._peg_._228, 1590_._211_._peg_._1506, 1590_._211_._peg_._620, 1590_._211_._peg_._843, 1590_._211_._peg_._528